One subsystem of AGORA2 Klebsiella pneumoniae subsp pneumoniae KPNIH7, a genome-scale metabolic model of Klebsiella pneumoniae subsp pneumoniae KPNIH7, version 2.01: 253 reactions and 117 genes.
Reactions are grouped by the subsystem they have in other AGORA2 strains.

reaction | equation | compartment | EC | gene rule | PMID
Demand for ATP, Cytosolic | ATP + H2O => ADP + H+ + phosphate | cytoplasm | - | - | -
DNA replication | => DNA replication | cytoplasm | - | KPNIH7_RS27180 and KPNIH7_RS23190 and (KPNIH7_RS11090 or KPNIH7_RS01050 or WP_004152644.1 or WP_004152654.1 or KPNIH7_RS01165) and KPNIH7_RS09990 and (KPNIH7_RS08645 or WP_002901763.1) and KPNIH7_RS16150 and unknown genes and (WP_004152207.1 or WP_002917631.1 or KPNIH7_RS23385 or WP_002889890.1) and KPNIH7_RS09615 and KPNIH7_RS07455 and (KPNIH7_RS10005 or WP_004151531.1) and unknown gene and KPNIH7_RS08215 and unknown gene and KPNIH7_RS09995 and KPNIH7_RS05870 and KPNIH7_RS10600 and unknown genes and KPNIH7_RS23225 and (WP_002913012.1 or KPNIH7_RS22445) and unknown gene | -
Protein biosynthesis | => Protein biosynthesis | cytoplasm | - | KPNIH7_RS13105 and KPNIH7_RS14495 and KPNIH7_RS06080 and KPNIH7_RS17515 and KPNIH7_RS17520 and KPNIH7_RS02805 and KPNIH7_RS24005 and KPNIH7_RS10650 and KPNIH7_RS15420 and KPNIH7_RS25875 and KPNIH7_RS02740 and KPNIH7_RS02825 and KPNIH7_RS12270 and KPNIH7_RS02705 and KPNIH7_RS06360 and KPNIH7_RS13265 and KPNIH7_RS02800 and (KPNIH7_RS27095 or KPNIH7_RS09620) and unknown gene and KPNIH7_RS02795 and KPNIH7_RS25280 and KPNIH7_RS27335 and KPNIH7_RS02820 and KPNIH7_RS08235 and KPNIH7_RS09985 and KPNIH7_RS06085 and KPNIH7_RS25890 and KPNIH7_RS03570 and KPNIH7_RS24170 and KPNIH7_RS02770 and KPNIH7_RS14505 and KPNIH7_RS21095 and KPNIH7_RS16160 and KPNIH7_RS02715 and KPNIH7_RS06365 and KPNIH7_RS02765 and unknown gene and KPNIH7_RS02750 and KPNIH7_RS07820 and KPNIH7_RS24175 and KPNIH7_RS02755 and KPNIH7_RS22985 and KPNIH7_RS02735 and KPNIH7_RS02780 and unknown gene and KPNIH7_RS03575 and KPNIH7_RS23895 and KPNIH7_RS15410 and KPNIH7_RS23380 and KPNIH7_RS02815 and KPNIH7_RS02725 and KPNIH7_RS03580 and KPNIH7_RS17160 and KPNIH7_RS14490 and KPNIH7_RS08140 and KPNIH7_RS02835 and KPNIH7_RS12610 and KPNIH7_RS02710 and KPNIH7_RS17120 and KPNIH7_RS02745 and KPNIH7_RS22050 and KPNIH7_RS14500 and (KPNIH7_RS03025 or KPNIH7_RS17660) and (KPNIH7_RS19005 or KPNIH7_RS04650) and (KPNIH7_RS27100 or KPNIH7_RS30915) and KPNIH7_RS02760 and KPNIH7_RS02790 and KPNIH7_RS24000 and KPNIH7_RS02785 and KPNIH7_RS02730 and unknown gene and KPNIH7_RS02720 and KPNIH7_RS02775 and KPNIH7_RS12285 and KPNIH7_RS14485 and (KPNIH7_RS02865 or WP_002919147.1) and KPNIH7_RS12280 | -
RNA transcription | => RNA transcription | cytoplasm | - | (WP_004144518.1 or KPNIH7_RS23390) and KPNIH7_RS02830 and KPNIH7_RS07585 and KPNIH7_RS03585 and KPNIH7_RS23310 and unknown gene and KPNIH7_RS25885 and unknown gene and KPNIH7_RS22805 and (KPNIH7_RS23915 or WP_002918252.1) and KPNIH7_RS03590 and unknown gene and (WP_004151535.1 or KPNIH7_RS30545) | -
Boundary reactions, cytoplasm, leaves the system: 2-(Hydroxymethyl)phenol; 4-Hydroxy-benzyl alcohol; 5-deoxyribose; 5-Methylthio-D-ribose; S-Adenosyl-4-methylthio-2-oxobutanoate; Hydroquinone; Sodium; Biotin; 5-Deoxyadenosine; KDO(2)-lipid IV(A) with laurate; [ThiS protein].
Boundary reactions, cytoplasm, both ways: 4,5-dihydroxy-2,3-pentanedione; Produced biomass; 5,6-Dimethylbenzimidazole; Sulfur; Thiocarboxy-[ThiS protein].
Boundary reactions, extracellular, both ways: (S)-propane-1,2-diol; Propane-1,3-diol; 1,5-Diaminopentane; 2-Demethylmenaquinone 8; 2-Hydroxyphenylacetate; (3,4-dihydroxyphenyl)acetate; L-dopa; 3-Hydroxyphenylacetate; 4-Aminobutanoate; (4-hydroxyphenyl)acetaldehyde; 5-Aminosalicylic Acid (Mesalamine); 5-Fluorouracil; 7-Aminoclonazepam; chenodeoxycholate; L-cysteate(1-); L-arabinitol; Acetate; N-Acetyl-5-Aminosalicylic Acid; Acetaldehyde; N-acetyl-D-glucosamine; N-Acetylisoniazid; (R)-Acetoin; Adenosine; Adenosylcobalamin; 2-Oxoglutarate; D-alanine; L-alanine; L-alanyl-L-aspartate; L-alanyl-L-glutamine; L-alanyl-L-glutamate; L-alanylglycine; L-alanyl-L-histidine; L-alanyl-L-leucine; L-alanyl-L-threonine; Allantoin; 7-Amino Nitrozepam; L-arabinose; Arabinotriose; Arbutin; L-arginine; arsenite; arsenate; L-aspartate; (R)-3-hydroxybutyrate; R R 2 3 Butanediol; butanesulfonate; benzoate; Benzamide; calcium(2+); Cob(I)alamin; Cob(II)alamin; Cadmium; cellobiose; L-cysteinylglycine; Chloramphenicol; Choline; Cholate; Citrate; Chloride; Carbon dioxide; Co2+; cytosine; Cu2+; Cytidine; Clonazepam; 2-deoxyadenosine; deoxycholic acid; Deoxycytidine; Gemcitabine; 2,2-Difluorodeoxyuridine; glycochenodeoxycholate; Deoxyguanosine; 2,3-dihydroxicinnamic acid; 3-(2,3-Dihydroxyphenyl)propanoate; Diacetyl; Deoxyinosine; Dimethyl sulfide; Dimethyl sulfoxide; Dopamine; 2-deoxy-D-ribose; Deoxyuridine; Ethanolamine; ethanesulfonate; Ethanol; formaldehyde; 5-Fluorocytosine; Fe2+; Fe3+; Ferrichrome; Formate; D-Fructose; L-Fucose 1-phosphate; L-fucose; Fumarate; D-Glucose 6-phosphate; D-Galactose; D-Galactarate; D-Galactonate; galactitol; D-Galacturonate; D-Glucosamine; glycocholate; D-glucose; D-gluconate; D-glucarate(2-); D-glucuronate; L-glutamine; L-glutamate; Glycine; Glycyl-L-asparagine; Glycyl-L-aspartate; glycine betaine; Glycerol; Glycerol 3-phosphate; Gly-Cys; Glycyl-L-glutamine; Glycyl-L-glutamate; Glycylleucine; Glycyl-L-methionine; Glycylphenylalanine; Glycylproline; Glycyl-L-tyrosine; Guanosine; proton; Hydrogen; Water; Hexadecanoate (n-C16:0); hexanesulfonate; Hg2+; L-histidine; Hypoxanthine; L-isoleucine; myo-inositol; Inosine; Isethionic acid; Isoniazid; potassium; Kestose (2 fru, 1 glc inulin-type fructo-oligosaccharide); Kestopentaose (4 fru, 1 glc inulin-type fructo-oligosaccharide); Kestotetraose (3 fru, 1 glc inulin-type fructo-oligosaccharide); D-lactate; L-lactate; Lactulose; Lactose; L-leucine; L-lysine; L-malate; Maltose; Maltohexaose; maltotriose.
Boundary reactions, extracellular, both ways: D-Mannose; D-Mannose 6-phosphate; mannotriose (beta-1,4); Melibiose; methanol; D-Methionine; L-methionine; L-methionyl-L-alanine; L-methionine-R-sulfoxide; L-Methionine Sulfoxide; magnesium; methylammonium; Mn2+; D-Mannitol; 3-(n-Morpholino)Propanesulfonic Acid; Menaquinone 8; methanesulfonate; Sodium; Nicotinate; Nicotinamide; Nitrosochloramphenicol; Ammonium; nickel; NMN; Nitrite; Nitrate; Nitrazepam, Benzalin, Neozepam; O2; octadecanoate (n-C18:0); Ornithine; oxalate(2-); Lead; p-Cresol; L-phenylalanine; Protoheme; hydrogenphosphate; Pimelate; (R)-Pantothenate; Diphosphate; Phenylpropanoate; L-proline; Putrescine; R406; R788 (Fostamatinib); Raffinose; D-ribose; Riboflavin; L-Rhamnose; Salicin; D-glucitol; D-serine; L-serine; Siroheme; sulfate; Spermidine; L-Sorbose; Stachyose; Succinate; Sucrose; sulfoacetate; Taurine; taurocholate; taurochenodeoxycholate; Taurodeoxycholic acid; Thiamin; L-threonine; Thymidine; trimethylamine; Trimethylamine N-oxide; Trehalose; L-tryptophan; thiosulfate(2-); tetradecanoate (n-C14:0); Tyramine; L-tyrosine; uracil; Urea; Uridine; L-valine; Xanthine; aldehydo-D-xylose; Xylooligosaccharide, xylotetraose; Zinc.

Subsystem: Exchange/demand reaction